EMBL GEMs Bacteroides neonati MS4: Threonine and Lysine Metabolism
Organism: Bacteroides neonati MS4
11 reactions and 9 genes.
The model file names no subsystems; reactions are grouped by the subsystem or pathway that their identifiers have in BiGG, VMH, KEGG or MetaCyc, so a group may be only a fragment of its pathway.

- L-Aspartate + ATP <=> 4-Phospho-L-aspartate + ADP in the cytosol. Aspartate kinase (EC 2.7.2.4), encoded by WP_042370911.1 or WP_042372408.1.
- L-Aspartate 4-semialdehyde + NADP+ + Phosphate <=> 4-Phospho-L-aspartate + H+ + NADPH in the cytosol. Aspartate-semialdehyde dehydrogenase (EC 1.2.1.11), encoded by WP_042370656.1.
- L-Allo-threonine + NADP+ <=> L-2-Amino-3-oxobutanoate + H+ + NADPH in the cytosol. L-allo-threonine dehydrogenase (EC 1.1.1.381), encoded by WP_042372330.1.
- L-Homoserine + NADP+ <=> L-Aspartate 4-semialdehyde + H+ + NADPH in the cytosol. Homoserine dehydrogenase (NADPH) (EC 1.1.1.3), encoded by WP_042370911.1.
- L-Aspartate 4-semialdehyde + Pyruvate => 2,3-Dihydrodipicolinate + H+ + 2 H2O in the cytosol. Dihydrodipicolinate synthase, encoded by WP_042369489.1.
- H2O + N-Succinyl-LL-2,6-diaminoheptanedioate => LL-2,6-Diaminoheptanedioate + Succinate in the cytosol. Succinyl-diaminopimelate desuccinylase (EC 3.5.1.18), no gene assigned.
- LL-2,6-Diaminoheptanedioate <=> Meso-2,6-Diaminoheptanedioate in the cytosol. Diaminopimelate epimerase (EC 5.1.1.7), no gene assigned.
- Meso-2,6-Diaminoheptanedioate + H+ => CO2 + L-Lysine in the cytosol. Diaminopimelate decarboxylase (EC 4.1.1.20), encoded by WP_042367075.1 or WP_042372697.1.
- 2-Oxoglutarate + N-Succinyl-LL-2,6-diaminoheptanedioate <=> L-Glutamate + N-Succinyl-2-L-amino-6-oxoheptanedioate in the cytosol. Succinyldiaminopimelate transaminase (EC 2.6.1.17), encoded by WP_042373462.1.
- H2O + Succinyl-CoA + 2,3,4,5-Tetrahydrodipicolinate => CoA + N-Succinyl-2-L-amino-6-oxoheptanedioate in the cytosol. Tetrahydrodipicolinate succinylase (EC 2.3.1.117), no gene assigned.
- H2O + O-Phospho-L-homoserine => Phosphate + L-Threonine in the cytosol. Threonine synthase (EC 4.2.3.1), encoded by WP_042370915.1.

Genes: WP_042370656.1, WP_042370911.1, WP_042372408.1, WP_042372330.1, WP_042367075.1, WP_042372697.1, WP_042369489.1, WP_042373462.1, WP_042370915.1